Pathway: Biosynthesis of amino acids - Orrella dioscoreae
KEGG pathway odi01230
Organism: Orrella dioscoreae (Prokaryotes > Bacteria > Betaproteobacteria > Orrella)
Genes are placed on KEGG's reference pathway by orthology. The organism may not use every step.
Class: Pathway map

This map presents a modular architecture of the biosynthesis pathways of twenty amino acids, which may be viewed as consisting of the core part and its extensions. The core part is the KEGG module for conversion of three-carbon compounds from glyceraldehyde-3P to pyruvate, together with the pathways around serine and glycine. This KEGG module is the most conserved one in the KEGG MODULE database and is found in almost all the completely sequenced genomes. The extensions are the pathways containing the reaction modules RM001, RM033, RM032, and RM002 for biosynthesis of branched-chain amino acids (left) and basic amino acids (bottom), and the pathways for biosynthesis of histidine and aromatic amino acids (top right). It is interesting to note that the so-called essential amino acids that cannot be synthesized in human and other organisms generally appear in these extensions. Furthermore, the bottom extension of basic amino acids appears to be most divergent containing multiple pathways for lysine biosynthesis and multiple gene sets for arginine biosynthesis.

## Valine/isoleucine biosynthesis, pyruvate => valine / 2-oxobutanoate => isoleucine (module M00019, complete in this genome)
1) Pyruvate => (S)-2-Acetolactate. (S)-2-Acetolactate + CO2 <=> 2 Pyruvate (R00226, EC 2.2.1.6). Catalysed by acetolactate synthase I/II/III large subunit: ODI_R0187, ODI_R0538, ODI_R0739, ODI_R1189, ODI_R3286, ODI_R3821; acetolactate synthase I/III small subunit: ODI_R1190.
2) (S)-2-Acetolactate <=> 3-Hydroxy-3-methyl-2-oxobutanoic acid (R05071, EC 1.1.1.86). Catalysed by ketol-acid reductoisomerase: ODI_R1191.
3) 3-Hydroxy-3-methyl-2-oxobutanoic acid => (R)-2,3-Dihydroxy-3-methylbutanoate. (R)-2,3-Dihydroxy-3-methylbutanoate + NADP+ <=> 3-Hydroxy-3-methyl-2-oxobutanoic acid + NADPH + H+ (R04440, EC 1.1.1.86). Catalysed by ketol-acid reductoisomerase: ODI_R1191.
  Alternative to steps 2-3: (S)-2-Acetolactate => (R)-2,3-Dihydroxy-3-methylbutanoate. (R)-2,3-Dihydroxy-3-methylbutanoate + NADP+ <=> (S)-2-Acetolactate + NADPH + H+ (R04439, EC 1.1.1.86). Catalysed by ketol-acid reductoisomerase: ODI_R1191.
4) (R)-2,3-Dihydroxy-3-methylbutanoate => 3-Methyl-2-oxobutanoic acid. (R)-2,3-Dihydroxy-3-methylbutanoate <=> 3-Methyl-2-oxobutanoic acid + H2O (R04441, EC 4.2.1.9). Catalysed by dihydroxy-acid dehydratase: ODI_R0923, ODI_R4403.
5) 3-Methyl-2-oxobutanoic acid <=> L-Valine. L-Valine + 2-Oxoglutarate <=> 3-Methyl-2-oxobutanoic acid + L-Glutamate (R01214, EC 2.6.1.42). Catalysed by branched-chain amino acid aminotransferase: ODI_R3514.
6) New starting compound: 2-Oxobutanoate => (S)-2-Aceto-2-hydroxybutanoate. Pyruvate + 2-Oxobutanoate <=> (S)-2-Aceto-2-hydroxybutanoate + CO2 (R08648, EC 2.2.1.6). Catalysed by acetolactate synthase I/II/III large subunit: ODI_R0187, ODI_R0538, ODI_R0739, ODI_R1189, ODI_R3286, ODI_R3821; acetolactate synthase I/III small subunit: ODI_R1190.
7) (S)-2-Aceto-2-hydroxybutanoate <=> (R)-3-Hydroxy-3-methyl-2-oxopentanoate (R05069, EC 1.1.1.86). Catalysed by ketol-acid reductoisomerase: ODI_R1191.
8) (R)-3-Hydroxy-3-methyl-2-oxopentanoate => (R)-2,3-Dihydroxy-3-methylpentanoate. (R)-2,3-Dihydroxy-3-methylpentanoate + NADP+ <=> (R)-3-Hydroxy-3-methyl-2-oxopentanoate + NADPH + H+ (R05068, EC 1.1.1.86). Catalysed by ketol-acid reductoisomerase: ODI_R1191.
9) (R)-2,3-Dihydroxy-3-methylpentanoate => (S)-3-Methyl-2-oxopentanoic acid. (R)-2,3-Dihydroxy-3-methylpentanoate <=> (S)-3-Methyl-2-oxopentanoic acid + H2O (R05070, EC 4.2.1.9). Catalysed by dihydroxy-acid dehydratase: ODI_R0923, ODI_R4403.
10) (S)-3-Methyl-2-oxopentanoic acid <=> L-Isoleucine. L-Isoleucine + 2-Oxoglutarate <=> (S)-3-Methyl-2-oxopentanoic acid + L-Glutamate (R02199, EC 2.6.1.42). Catalysed by branched-chain amino acid aminotransferase: ODI_R3514.

## Lysine biosynthesis, succinyl-DAP pathway, aspartate => lysine (module M00016, complete in this genome)
1) L-Aspartate => 4-Phospho-L-aspartate. ATP + L-Aspartate <=> ADP + 4-Phospho-L-aspartate (R00480, EC 2.7.2.4). Catalysed by aspartate kinase: ODI_R3052.
2) 4-Phospho-L-aspartate => L-Aspartate 4-semialdehyde. L-Aspartate 4-semialdehyde + Orthophosphate + NADP+ <=> 4-Phospho-L-aspartate + NADPH + H+ (R02291, EC 1.2.1.11). Catalysed by aspartate-semialdehyde dehydrogenase: ODI_R2586.
3) L-Aspartate 4-semialdehyde => (2S,4S)-4-Hydroxy-2,3,4,5-tetrahydrodipicolinate. L-Aspartate 4-semialdehyde + Pyruvate <=> (2S,4S)-4-Hydroxy-2,3,4,5-tetrahydrodipicolinate + H2O (R10147, EC 4.3.3.7). Catalysed by 4-hydroxy-tetrahydrodipicolinate synthase: ODI_R0359, ODI_R2332, ODI_R3084, ODI_R3094.
4) (2S,4S)-4-Hydroxy-2,3,4,5-tetrahydrodipicolinate => 2,3,4,5-Tetrahydrodipicolinate. 2,3,4,5-Tetrahydrodipicolinate + NAD+ + H2O <=> (2S,4S)-4-Hydroxy-2,3,4,5-tetrahydrodipicolinate + NADH + H+ (R04198, EC 1.17.1.8). Catalysed by 4-hydroxy-tetrahydrodipicolinate reductase: ODI_R1118. Alternatively: 2,3,4,5-Tetrahydrodipicolinate + NADP+ + H2O <=> (2S,4S)-4-Hydroxy-2,3,4,5-tetrahydrodipicolinate + NADPH + H+ (R04199, EC 1.17.1.8). Catalysed by 4-hydroxy-tetrahydrodipicolinate reductase: ODI_R1118.
5) 2,3,4,5-Tetrahydrodipicolinate => N-Succinyl-2-L-amino-6-oxoheptanedioate. Succinyl-CoA + 2,3,4,5-Tetrahydrodipicolinate + H2O <=> CoA + N-Succinyl-2-L-amino-6-oxoheptanedioate (R04365, EC 2.3.1.117). Catalysed by 2,3,4,5-tetrahydropyridine-2,6-dicarboxylate N-succinyltransferase: ODI_R1822.
6) N-Succinyl-2-L-amino-6-oxoheptanedioate => N-Succinyl-LL-2,6-diaminoheptanedioate. N-Succinyl-LL-2,6-diaminoheptanedioate + 2-Oxoglutarate <=> N-Succinyl-2-L-amino-6-oxoheptanedioate + L-Glutamate (R04475, EC 2.6.1.17). Catalysed by acetylornithine/N-succinyldiaminopimelate aminotransferase: ODI_R0210, ODI_R1749; N-succinyldiaminopimelate aminotransferase: ODI_R1823.
7) N-Succinyl-LL-2,6-diaminoheptanedioate => LL-2,6-Diaminoheptanedioate. N-Succinyl-LL-2,6-diaminoheptanedioate + H2O <=> Succinate + LL-2,6-Diaminoheptanedioate (R02734, EC 3.5.1.18). Catalysed by succinyl-diaminopimelate desuccinylase: ODI_R1821.
8) LL-2,6-Diaminoheptanedioate <=> meso-2,6-Diaminoheptanedioate (R02735, EC 5.1.1.7). Catalysed by diaminopimelate epimerase: ODI_R4286.
9) meso-2,6-Diaminoheptanedioate => L-Lysine. meso-2,6-Diaminoheptanedioate <=> L-Lysine + CO2 (R00451, EC 4.1.1.20). Catalysed by diaminopimelate decarboxylase: ODI_R2449.

## Histidine biosynthesis, PRPP => histidine (module M00026, complete in this genome)
1) 5-Phospho-alpha-D-ribose 1-diphosphate => 1-(5-Phospho-D-ribosyl)-ATP. 1-(5-Phospho-D-ribosyl)-ATP + Diphosphate <=> ATP + 5-Phospho-alpha-D-ribose 1-diphosphate (R01071, EC 2.4.2.17). Catalysed by ATP phosphoribosyltransferase: ODI_R0276; ATP phosphoribosyltransferase regulatory subunit: ODI_R1960.
2) 1-(5-Phospho-D-ribosyl)-ATP => Phosphoribosyl-AMP. 1-(5-Phospho-D-ribosyl)-ATP + H2O <=> Phosphoribosyl-AMP + Diphosphate (R04035, EC 3.6.1.31). Catalysed by phosphoribosyl-ATP pyrophosphohydrolase: ODI_R0268.
3) Phosphoribosyl-AMP => 5-(5-Phospho-D-ribosylaminoformimino)-1-(5-phosphoribosyl)-imidazole-4-carboxamide. Phosphoribosyl-AMP + H2O <=> 5-(5-Phospho-D-ribosylaminoformimino)-1-(5-phosphoribosyl)-imidazole-4-carboxamide (R04037, EC 3.5.4.19). Catalysed by phosphoribosyl-AMP cyclohydrolase: ODI_R0269.
4) 5-(5-Phospho-D-ribosylaminoformimino)-1-(5-phosphoribosyl)-imidazole-4-carboxamide <=> N-(5'-Phospho-D-1'-ribulosylformimino)-5-amino-1-(5''-phospho-D-ribosyl)-4-imidazolecarboxamide (R04640, EC 5.3.1.16). Catalysed by phosphoribosylformimino-5-aminoimidazole carboxamide ribotide isomerase: ODI_R0271.
5) N-(5'-Phospho-D-1'-ribulosylformimino)-5-amino-1-(5''-phospho-D-ribosyl)-4-imidazolecarboxamide => D-erythro-1-(Imidazol-4-yl)glycerol 3-phosphate. N-(5'-Phospho-D-1'-ribulosylformimino)-5-amino-1-(5''-phospho-D-ribosyl)-4-imidazolecarboxamide + L-Glutamine <=> D-erythro-1-(Imidazol-4-yl)glycerol 3-phosphate + 1-(5'-Phosphoribosyl)-5-amino-4-imidazolecarboxamide + L-Glutamate (R04558, EC 4.3.2.10). Catalysed by imidazole glycerol-phosphate synthase subunit HisF: ODI_R0270, ODI_R2818; imidazole glycerol-phosphate synthase subunit HisH: ODI_R0272, ODI_R2819.
6) D-erythro-1-(Imidazol-4-yl)glycerol 3-phosphate => 3-(Imidazol-4-yl)-2-oxopropyl phosphate. D-erythro-1-(Imidazol-4-yl)glycerol 3-phosphate <=> 3-(Imidazol-4-yl)-2-oxopropyl phosphate + H2O (R03457, EC 4.2.1.19). Catalysed by imidazoleglycerol-phosphate dehydratase: ODI_R0273.
7) 3-(Imidazol-4-yl)-2-oxopropyl phosphate => L-Histidinol phosphate. L-Histidinol phosphate + 2-Oxoglutarate <=> 3-(Imidazol-4-yl)-2-oxopropyl phosphate + L-Glutamate (R03243, EC 2.6.1.9). Catalysed by histidinol-phosphate aminotransferase: ODI_R0274, ODI_R1955.
8) L-Histidinol phosphate => L-Histidinol. L-Histidinol phosphate + H2O <=> L-Histidinol + Orthophosphate (R03013, EC 3.1.3.15). Catalysed by histidinol-phosphatase: ODI_R1054.
9) L-Histidinol => L-Histidinal. L-Histidinol + NAD+ <=> L-Histidinal + NADH + H+ (R03012, EC 1.1.1.23). Catalysed by histidinol dehydrogenase: ODI_R0275.
10) L-Histidinal => L-Histidine. L-Histidinal + H2O + NAD+ <=> L-Histidine + NADH + H+ (R01163, EC 1.1.1.23). Catalysed by histidinol dehydrogenase: ODI_R0275.

## Shikimate pathway, phosphoenolpyruvate + erythrose-4P => chorismate (module M00022, complete in this genome)
1) Phosphoenolpyruvate + D-Erythrose 4-phosphate => 2-Dehydro-3-deoxy-D-arabino-heptonate 7-phosphate. Phosphoenolpyruvate + D-Erythrose 4-phosphate + H2O <=> 2-Dehydro-3-deoxy-D-arabino-heptonate 7-phosphate + Orthophosphate (R01826, EC 2.5.1.54). Catalysed by 3-deoxy-7-phosphoheptulonate synthase: ODI_R1684, ODI_R2064.
2) 2-Dehydro-3-deoxy-D-arabino-heptonate 7-phosphate => 3-Dehydroquinate. 2-Dehydro-3-deoxy-D-arabino-heptonate 7-phosphate <=> 3-Dehydroquinate + Orthophosphate (R03083, EC 4.2.3.4). Catalysed by 3-dehydroquinate synthase: ODI_R4396.
3) 3-Dehydroquinate => 3-Dehydroshikimate. 3-Dehydroquinate <=> 3-Dehydroshikimate + H2O (R03084, EC 4.2.1.10). Catalysed by 3-dehydroquinate dehydratase II: ODI_R0674, ODI_R0686.
4) 3-Dehydroshikimate => Shikimate. Shikimate + NADP+ <=> 3-Dehydroshikimate + NADPH + H+ (R02413, EC 1.1.1.25). Catalysed by shikimate dehydrogenase: ODI_R0680.
5) Shikimate => Shikimate 3-phosphate. ATP + Shikimate <=> ADP + Shikimate 3-phosphate (R02412, EC 2.7.1.71). Catalysed by shikimate kinase: ODI_R4397.
6) Shikimate 3-phosphate => 5-O-(1-Carboxyvinyl)-3-phosphoshikimate. Phosphoenolpyruvate + Shikimate 3-phosphate <=> Orthophosphate + 5-O-(1-Carboxyvinyl)-3-phosphoshikimate (R03460, EC 2.5.1.19). Catalysed by 3-phosphoshikimate 1-carboxyvinyltransferase: ODI_R1521.
7) 5-O-(1-Carboxyvinyl)-3-phosphoshikimate => Chorismate. 5-O-(1-Carboxyvinyl)-3-phosphoshikimate <=> Chorismate + Orthophosphate (R01714, EC 4.2.3.5). Catalysed by chorismate synthase: ODI_R2622.

## Tryptophan biosynthesis, chorismate => tryptophan (module M00023, complete in this genome)
1) Chorismate => Anthranilate. Chorismate + Ammonia <=> Anthranilate + Pyruvate + H2O (R00985, EC 4.1.3.27). Catalysed by anthranilate synthase component I: ODI_R4228; anthranilate synthase component II: ODI_R4253. Alternatively: Chorismate + L-Glutamine <=> Anthranilate + Pyruvate + L-Glutamate (R00986, EC 4.1.3.27). Catalysed by anthranilate synthase component I: ODI_R4228; anthranilate synthase component II: ODI_R4253.
2) Anthranilate => N-(5-Phospho-D-ribosyl)anthranilate. N-(5-Phospho-D-ribosyl)anthranilate + Diphosphate <=> Anthranilate + 5-Phospho-alpha-D-ribose 1-diphosphate (R01073, EC 2.4.2.18). Catalysed by anthranilate phosphoribosyltransferase: ODI_R4254.
3) N-(5-Phospho-D-ribosyl)anthranilate <=> 1-(2-Carboxyphenylamino)-1-deoxy-D-ribulose 5-phosphate (R03509, EC 5.3.1.24). Catalysed by phosphoribosylanthranilate isomerase: ODI_R2581.
4) 1-(2-Carboxyphenylamino)-1-deoxy-D-ribulose 5-phosphate => Indoleglycerol phosphate. 1-(2-Carboxyphenylamino)-1-deoxy-D-ribulose 5-phosphate <=> Indoleglycerol phosphate + CO2 + H2O (R03508, EC 4.1.1.48). Catalysed by indole-3-glycerol phosphate synthase: ODI_R4255.
5) Indoleglycerol phosphate => L-Tryptophan. L-Serine + Indoleglycerol phosphate <=> L-Tryptophan + D-Glyceraldehyde 3-phosphate + H2O (R02722, EC 4.2.1.20). Catalysed by tryptophan synthase alpha chain: ODI_R1407, ODI_R1460; tryptophan synthase beta chain: ODI_R1406, ODI_R1461.

## Ornithine biosynthesis, glutamate => ornithine (module M00028, complete in this genome)
1) L-Glutamate => N-Acetyl-L-glutamate. Acetyl-CoA + L-Glutamate <=> CoA + N-Acetyl-L-glutamate (R00259, EC 2.3.1.1). Catalysed by glutamate N-acetyltransferase / amino-acid N-acetyltransferase: ODI_R0644; amino-acid N-acetyltransferase: ODI_R1625; N-acetylglutamate synthase: ODI_R2755.
2) N-Acetyl-L-glutamate => N-Acetyl-L-glutamate 5-phosphate. ATP + N-Acetyl-L-glutamate <=> ADP + N-Acetyl-L-glutamate 5-phosphate (R02649, EC 2.7.2.8). Catalysed by acetylglutamate kinase: ODI_R0490.
3) N-Acetyl-L-glutamate 5-phosphate => N-Acetyl-L-glutamate 5-semialdehyde. N-Acetyl-L-glutamate 5-semialdehyde + Orthophosphate + NADP+ <=> N-Acetyl-L-glutamate 5-phosphate + NADPH + H+ (R03443, EC 1.2.1.38). Catalysed by N-acetyl-gamma-glutamyl-phosphate reductase: ODI_R0708, ODI_R3512.
4) N-Acetyl-L-glutamate 5-semialdehyde => N-Acetylornithine. N-Acetylornithine + 2-Oxoglutarate <=> N-Acetyl-L-glutamate 5-semialdehyde + L-Glutamate (R02283, EC 2.6.1.11). Catalysed by acetylornithine/N-succinyldiaminopimelate aminotransferase: ODI_R0210, ODI_R1749.
5) N-Acetylornithine => L-Ornithine. N-Acetylornithine + H2O <=> Acetate + L-Ornithine (R00669, EC 3.5.1.16). Catalysed by acetylornithine deacetylase: ODI_R0666, ODI_R0972. Alternatively: N-Acetylornithine + L-Glutamate <=> L-Ornithine + N-Acetyl-L-glutamate (R02282, EC 2.3.1.35). Catalysed by glutamate N-acetyltransferase / amino-acid N-acetyltransferase: ODI_R0644.

## Glycolysis, core module involving three-carbon compounds (module M00002, complete in this genome)
1) Glycerone phosphate <=> D-Glyceraldehyde 3-phosphate. D-Glyceraldehyde 3-phosphate <=> Glycerone phosphate (R01015, EC 5.3.1.1). Catalysed by triosephosphate isomerase (TIM): ODI_R1257.
2) D-Glyceraldehyde 3-phosphate <=> 3-Phospho-D-glyceroyl phosphate. D-Glyceraldehyde 3-phosphate + Orthophosphate + NAD+ <=> 3-Phospho-D-glyceroyl phosphate + NADH + H+ (R01061, EC 1.2.1.12). Catalysed by glyceraldehyde 3-phosphate dehydrogenase (phosphorylating): ODI_R3309.
3) 3-Phospho-D-glyceroyl phosphate <=> 3-Phospho-D-glycerate. ATP + 3-Phospho-D-glycerate <=> ADP + 3-Phospho-D-glyceroyl phosphate (R01512, EC 2.7.2.3). Catalysed by phosphoglycerate kinase: ODI_R3307.
4) 3-Phospho-D-glycerate <=> 2-Phospho-D-glycerate. 2-Phospho-D-glycerate <=> 3-Phospho-D-glycerate (R01518, EC 5.4.2.11). Catalysed by 2,3-bisphosphoglycerate-dependent phosphoglycerate mutase: ODI_R0468; 2,3-bisphosphoglycerate-dependent phosphoglycerate mutase: ODI_R3205.
5) 2-Phospho-D-glycerate <=> Phosphoenolpyruvate. 2-Phospho-D-glycerate <=> Phosphoenolpyruvate + H2O (R00658, EC 4.2.1.11). Catalysed by enolase 1/2/3: ODI_R1470.
6) Phosphoenolpyruvate => Pyruvate. ATP + Pyruvate <=> ADP + Phosphoenolpyruvate (R00200, EC 2.7.1.40). Catalysed by pyruvate kinase: ODI_R1037.

## Threonine biosynthesis, aspartate => homoserine => threonine (module M00018, complete in this genome)
1) L-Aspartate => 4-Phospho-L-aspartate. Reaction R00480 (ODI_R3052), as in step 1 of module M00016.
2) 4-Phospho-L-aspartate => L-Aspartate 4-semialdehyde. Reaction R02291 (ODI_R2586), as in step 2 of module M00016.
3) L-Aspartate 4-semialdehyde => L-Homoserine. L-Homoserine + NAD+ <=> L-Aspartate 4-semialdehyde + NADH + H+ (R01773, EC 1.1.1.3). Catalysed by homoserine dehydrogenase: ODI_R1600. Alternatively: L-Homoserine + NADP+ <=> L-Aspartate 4-semialdehyde + NADPH + H+ (R01775, EC 1.1.1.3). Catalysed by homoserine dehydrogenase: ODI_R1600.
4) L-Homoserine => O-Phospho-L-homoserine. ATP + L-Homoserine <=> ADP + O-Phospho-L-homoserine (R01771, EC 2.7.1.39). Catalysed by homoserine kinase type II: ODI_R2032.
5) O-Phospho-L-homoserine => L-Threonine. O-Phospho-L-homoserine + H2O <=> L-Threonine + Orthophosphate (R01466, EC 4.2.3.1). Catalysed by threonine synthase: ODI_R1601.

## Pentose phosphate pathway, non-oxidative phase, fructose-6P => ribose-5P (module M00007, complete in this genome)
1) D-Fructose 6-phosphate + D-Glyceraldehyde 3-phosphate <=> D-Erythrose 4-phosphate + D-Xylulose 5-phosphate (R01067, EC 2.2.1.1). Catalysed by transketolase: ODI_R2986, ODI_R2987, ODI_R3310.
2) D-Erythrose 4-phosphate + D-Fructose 6-phosphate <=> Sedoheptulose 7-phosphate + D-Glyceraldehyde 3-phosphate. Sedoheptulose 7-phosphate + D-Glyceraldehyde 3-phosphate <=> D-Erythrose 4-phosphate + D-Fructose 6-phosphate (R08575, EC 2.2.1.2). Catalysed by transaldolase: ODI_R3212.
3) Sedoheptulose 7-phosphate + D-Glyceraldehyde 3-phosphate <=> D-Ribose 5-phosphate + D-Xylulose 5-phosphate (R01641, EC 2.2.1.1). Catalysed by transketolase: ODI_R2986, ODI_R2987, ODI_R3310.
4) D-Xylulose 5-phosphate <=> D-Ribulose 5-phosphate. D-Ribulose 5-phosphate <=> D-Xylulose 5-phosphate (R01529, EC 5.1.3.1). Catalysed by ribulose-phosphate 3-epimerase: ODI_R4226.
5) D-Ribulose 5-phosphate <=> D-Ribose 5-phosphate. D-Ribose 5-phosphate <=> D-Ribulose 5-phosphate (R01056, EC 5.3.1.6). Catalysed by ribose 5-phosphate isomerase A: ODI_R1622.

## Serine biosynthesis, glycerate-3P => serine (module M00020, complete in this genome)
1) 3-Phospho-D-glycerate <=> 3-Phosphonooxypyruvate. 3-Phospho-D-glycerate + NAD+ <=> 3-Phosphonooxypyruvate + NADH + H+ (R01513, EC 1.1.1.95). Catalysed by D-3-phosphoglycerate dehydrogenase / 2-oxoglutarate reductase: ODI_R0346, ODI_R0555, ODI_R1647, ODI_R1802, ODI_R3089, ODI_R3126, ODI_R3501, ODI_R3641, ODI_R3975.
2) 3-Phosphonooxypyruvate <=> O-Phospho-L-serine. O-Phospho-L-serine + 2-Oxoglutarate <=> 3-Phosphonooxypyruvate + L-Glutamate (R04173, EC 2.6.1.52). Catalysed by phosphoserine aminotransferase: ODI_R1518.
3) O-Phospho-L-serine => L-Serine. O-Phospho-L-serine + H2O <=> L-Serine + Orthophosphate (R00582, EC 3.1.3.3). Catalysed by phosphoserine phosphatase: ODI_R1367.

## Phenylalanine biosynthesis, chorismate => phenylpyruvate => phenylalanine (module M00024, complete in this genome)
1) Chorismate <=> Prephenate (R01715, EC 5.4.99.5). Catalysed by chorismate mutase / prephenate dehydratase: ODI_R0366, ODI_R1519.
2) Prephenate => Phenylpyruvate. Prephenate <=> Phenylpyruvate + H2O + CO2 (R01373, EC 4.2.1.51). Catalysed by chorismate mutase / prephenate dehydratase: ODI_R0366, ODI_R1519.
3) Phenylpyruvate => L-Phenylalanine. L-Phenylalanine + 2-Oxoglutarate <=> Phenylpyruvate + L-Glutamate (R00694, EC 2.6.1.1, 2.6.1.57, 2.6.1.9). Catalysed by aspartate aminotransferase: ODI_R0331, ODI_R0736, ODI_R1656, ODI_R2559, ODI_R4031, ODI_R4357, ODI_R4365; histidinol-phosphate aminotransferase: ODI_R0274, ODI_R1955; aromatic-amino-acid transaminase: ODI_R0881, ODI_R1882, ODI_R3974.

## Tyrosine biosynthesis, chorismate => HPP => tyrosine (module M00025, complete in this genome)
1) Chorismate => Prephenate. Reaction R01715 (ODI_R0366, ODI_R1519), as in step 1 of module M00024.
2) Prephenate => 3-(4-Hydroxyphenyl)pyruvate. Prephenate + NAD+ <=> 3-(4-Hydroxyphenyl)pyruvate + CO2 + NADH + H+ (R01728, EC 1.3.1.12). Catalysed by prephenate dehydrogenase: ODI_R1520.
3) 3-(4-Hydroxyphenyl)pyruvate => L-Tyrosine. L-Tyrosine + 2-Oxoglutarate <=> 3-(4-Hydroxyphenyl)pyruvate + L-Glutamate (R00734, EC 2.6.1.1, 2.6.1.57, 2.6.1.9). Catalysed by aspartate aminotransferase: ODI_R0331, ODI_R0736, ODI_R1656, ODI_R2559, ODI_R4031, ODI_R4357, ODI_R4365; histidinol-phosphate aminotransferase: ODI_R0274, ODI_R1955; aromatic-amino-acid transaminase: ODI_R0881, ODI_R1882, ODI_R3974.

## Citrate cycle, first carbon oxidation, oxaloacetate => 2-oxoglutarate (module M00010, complete in this genome)
1) Oxaloacetate + Acetyl-CoA => Citrate. Citrate + CoA <=> Acetyl-CoA + H2O + Oxaloacetate (R00351, EC 2.3.3.1, 2.3.3.5). Catalysed by citrate synthase: ODI_R2879, ODI_R4134; 2-methylcitrate synthase: ODI_R2888.
2) Citrate => Isocitrate. Citrate <=> cis-Aconitate + H2O (R01325, EC 4.2.1.3). Catalysed by aconitate hydratase 2 / 2-methylisocitrate dehydratase: ODI_R2894; aconitate hydratase A / 2-methylisocitrate dehydratase: ODI_R2897. Then: Isocitrate <=> cis-Aconitate + H2O (R01900, EC 4.2.1.3). Catalysed by aconitate hydratase 2 / 2-methylisocitrate dehydratase: ODI_R2894; aconitate hydratase A / 2-methylisocitrate dehydratase: ODI_R2897. Alternatively: Citrate <=> Isocitrate (R01324, EC 4.2.1.3). Catalysed by aconitate hydratase 2 / 2-methylisocitrate dehydratase: ODI_R2894; aconitate hydratase A / 2-methylisocitrate dehydratase: ODI_R2897.
3) Isocitrate => 2-Oxoglutarate. Isocitrate + NADP+ <=> Oxalosuccinate + NADPH + H+ (R01899, EC 1.1.1.42). Catalysed by isocitrate dehydrogenase: ODI_R1136, ODI_R1143. Then: Oxalosuccinate <=> 2-Oxoglutarate + CO2 (R00268, EC 1.1.1.42). Catalysed by isocitrate dehydrogenase: ODI_R1136, ODI_R1143. Alternatively: Isocitrate + NADP+ <=> 2-Oxoglutarate + CO2 + NADPH + H+ (R00267, EC 1.1.1.42). Catalysed by isocitrate dehydrogenase: ODI_R1136, ODI_R1143.

## Proline biosynthesis, glutamate => proline (module M00015, complete in this genome)
1) L-Glutamate => L-Glutamyl 5-phosphate. ATP + L-Glutamate <=> ADP + L-Glutamyl 5-phosphate (R00239, EC 2.7.2.11). Catalysed by glutamate 5-kinase: ODI_R0624.
2) L-Glutamyl 5-phosphate => L-Glutamate 5-semialdehyde. L-Glutamate 5-semialdehyde + Orthophosphate + NADP+ <=> L-Glutamyl 5-phosphate + NADPH + H+ (R03313, EC 1.2.1.41). Catalysed by glutamate-5-semialdehyde dehydrogenase: ODI_R2837.
3) L-Glutamate 5-semialdehyde => (S)-1-Pyrroline-5-carboxylate. L-Glutamate 5-semialdehyde <=> (S)-1-Pyrroline-5-carboxylate + H2O (R03314). Non-enzymatic.
4) (S)-1-Pyrroline-5-carboxylate => L-Proline. L-Proline + NADP+ <=> (S)-1-Pyrroline-5-carboxylate + NADPH + H+ (R01251, EC 1.5.1.2). Catalysed by pyrroline-5-carboxylate reductase: ODI_R2014, ODI_R2384.

## Arginine biosynthesis, ornithine => arginine (module M00844, complete in this genome)
1) Carbamoyl phosphate + L-Ornithine => L-Citrulline. Carbamoyl phosphate + L-Ornithine <=> Orthophosphate + L-Citrulline (R01398, EC 2.1.3.3). Catalysed by ornithine carbamoyltransferase: ODI_R1748.
2) L-Citrulline + L-Aspartate => N-(L-Arginino)succinate. ATP + L-Citrulline + L-Aspartate <=> AMP + Diphosphate + N-(L-Arginino)succinate (R01954, EC 6.3.4.5). Catalysed by argininosuccinate synthase: ODI_R1747.
3) N-(L-Arginino)succinate => L-Arginine + Fumarate. N-(L-Arginino)succinate <=> Fumarate + L-Arginine (R01086, EC 4.3.2.1). Catalysed by argininosuccinate lyase: ODI_R0362, ODI_R2090.

## Methionine biosynthesis, aspartate => homoserine => methionine (module M00017, partly present)
1) L-Aspartate => 4-Phospho-L-aspartate. Reaction R00480 (ODI_R3052), as in step 1 of module M00016.
2) 4-Phospho-L-aspartate => L-Aspartate 4-semialdehyde. Reaction R02291 (ODI_R2586), as in step 2 of module M00016.
3) L-Aspartate 4-semialdehyde => L-Homoserine. Reaction R01773 (ODI_R1600), as in step 3 of module M00018. Alternatively: Reaction R01775 (ODI_R1600), as in step 3 of module M00018.
4) L-Homoserine => O-Succinyl-L-homoserine. Succinyl-CoA + L-Homoserine <=> CoA + O-Succinyl-L-homoserine (R01777, EC 2.3.1.46). Catalysed by homoserine O-acetyltransferase/O-succinyltransferase: ODI_R4078.
5) O-Succinyl-L-homoserine => L-Cystathionine. Reaction R03260. No gene is listed for this step.
6) From the product of step 3: L-Homoserine => O-Phospho-L-homoserine. Reaction R01771 (ODI_R2032), as in step 4 of module M00018.
7) O-Phospho-L-homoserine => L-Cystathionine. Reaction R13363. No gene is listed for this step.
8) L-Cystathionine => L-Homocysteine. L-Cystathionine + H2O <=> L-Homocysteine + Ammonia + Pyruvate (R01286, EC 4.4.1.13). Catalysed by cysteine-S-conjugate beta-lyase: ODI_R0219.
9) L-Homocysteine => L-Methionine. 5-Methyltetrahydrofolate + L-Homocysteine <=> Tetrahydrofolate + L-Methionine (R00946, EC 2.1.1.13). Catalysed by 5-methyltetrahydrofolate--homocysteine methyltransferase: ODI_R0578.

## Isoleucine biosynthesis, pyruvate => 2-oxobutanoate (module M00535, partly present)
1) Pyruvate => (R)-2-Methylmalate. Reaction R07399. No gene is listed for this step.
2) (R)-2-Methylmalate => 2-Methylmaleate. (R)-2-Methylmalate <=> 2-Methylmaleate + H2O (R03896, EC 4.2.1.35). Catalysed by 3-isopropylmalate/(R)-2-methylmalate dehydratase large subunit: ODI_R2589, ODI_R3531; 3-isopropylmalate/(R)-2-methylmalate dehydratase small subunit: ODI_R2588, ODI_R3532.
3) 2-Methylmaleate => D-erythro-3-Methylmalate. 2-Methylmaleate + H2O <=> D-erythro-3-Methylmalate (R03898, EC 4.2.1.35). Catalysed by 3-isopropylmalate/(R)-2-methylmalate dehydratase large subunit: ODI_R2589, ODI_R3531; 3-isopropylmalate/(R)-2-methylmalate dehydratase small subunit: ODI_R2588, ODI_R3532.
4) D-erythro-3-Methylmalate => 2-Oxobutanoate. 2-Oxobutanoate + CO2 + NADH + H+ <=> D-erythro-3-Methylmalate + NAD+ (R00994, EC 1.1.1.85). Catalysed by 3-isopropylmalate dehydrogenase: ODI_R2587.

## Further reactions
  N-Acetyl-L-citrulline => L-Citrulline. N-Acetyl-L-citrulline + H2O <=> Acetate + L-Citrulline (R09107, EC 3.5.1.16). Catalysed by acetylornithine deacetylase: ODI_R0666, ODI_R0972.
  L-Threonine => 2-Oxobutanoate. L-Threonine <=> 2-Oxobutanoate + Ammonia (R00996, EC 4.3.1.19). Catalysed by threonine dehydratase: ODI_R0519, ODI_R1199.
  L-Methionine => S-Adenosyl-L-methionine. Orthophosphate + Diphosphate + S-Adenosyl-L-methionine <=> ATP + L-Methionine + H2O (R00177, EC 2.5.1.6). Catalysed by S-adenosylmethionine synthetase: ODI_R4283.
  S-Adenosyl-L-homocysteine => S-Ribosyl-L-homocysteine. S-Adenosyl-L-homocysteine + H2O <=> S-Ribosyl-L-homocysteine + Adenine (R00194, EC 3.2.2.9). Catalysed by adenosylhomocysteine nucleosidase: ODI_R0992.
  L-Arginine => L-Ornithine + Urea. L-Arginine + H2O <=> L-Ornithine + Urea (R00551, EC 3.5.3.1). Catalysed by arginase: ODI_R4082.
  D-Fructose 1,6-bisphosphate <=> D-Glyceraldehyde 3-phosphate. D-Fructose 1,6-bisphosphate <=> Glycerone phosphate + D-Glyceraldehyde 3-phosphate (R01068, EC 4.1.2.13). Catalysed by fructose-bisphosphate aldolase, class II: ODI_R3294.
  Prephenate => L-Arogenate. Oxaloacetate + L-Arogenate <=> L-Aspartate + Prephenate (R01731, EC 2.6.1.57). Catalysed by aromatic-amino-acid transaminase: ODI_R0881, ODI_R1882, ODI_R3974.
  L-Arogenate => L-Phenylalanine. L-Arogenate <=> L-Phenylalanine + H2O + CO2 (R00691, EC 4.2.1.51). Catalysed by chorismate mutase / prephenate dehydratase: ODI_R0366, ODI_R1519.
  L-Serine => O-Acetyl-L-serine. L-Serine + Acetyl-CoA <=> O-Acetyl-L-serine + CoA (R00586, EC 2.3.1.30). Catalysed by serine O-acetyltransferase: ODI_R2363, ODI_R2681.
  D-Ribose 5-phosphate => 5-Phospho-alpha-D-ribose 1-diphosphate. ATP + D-Ribose 5-phosphate <=> AMP + 5-Phospho-alpha-D-ribose 1-diphosphate (R01049, EC 2.7.6.1). Catalysed by ribose-phosphate pyrophosphokinase: ODI_R3744.
  L-Aspartate 4-semialdehyde => L-2,4-Diaminobutanoate. L-Glutamate + L-Aspartate 4-semialdehyde <=> 2-Oxoglutarate + L-2,4-Diaminobutanoate (R06977, EC 2.6.1.76). Catalysed by diaminobutyrate-2-oxoglutarate transaminase: ODI_R1923.
  3-Methyl-2-oxobutanoic acid => alpha-Isopropylmalate. alpha-Isopropylmalate + CoA <=> Acetyl-CoA + 3-Methyl-2-oxobutanoic acid + H2O (R01213, EC 2.3.3.13). Catalysed by 2-isopropylmalate synthase: ODI_R0237.
  alpha-Isopropylmalate => (2R,3S)-3-Isopropylmalate. (2R,3S)-3-Isopropylmalate <=> alpha-Isopropylmalate (R10170, EC 4.2.1.33). Catalysed by 3-isopropylmalate/(R)-2-methylmalate dehydratase large subunit: ODI_R2589, ODI_R3531; 3-isopropylmalate/(R)-2-methylmalate dehydratase small subunit: ODI_R2588, ODI_R3532.
  (2R,3S)-3-Isopropylmalate => 4-Methyl-2-oxopentanoate. (2R,3S)-3-Isopropylmalate + NAD+ <=> 4-Methyl-2-oxopentanoate + CO2 + NADH + H+ (R10052, EC 1.1.1.85). Catalysed by 3-isopropylmalate dehydrogenase: ODI_R2587.
  L-Aspartate <=> Oxaloacetate. L-Aspartate + 2-Oxoglutarate <=> Oxaloacetate + L-Glutamate (R00355, EC 2.6.1.1). Catalysed by aspartate aminotransferase: ODI_R0331, ODI_R0736, ODI_R1656, ODI_R2559, ODI_R4031, ODI_R4357, ODI_R4365.
  L-Aspartate => L-Asparagine. ATP + L-Aspartate + L-Glutamine + H2O <=> AMP + Diphosphate + L-Asparagine + L-Glutamate (R00578, EC 6.3.5.4). Catalysed by asparagine synthase (glutamine-hydrolysing): ODI_R3766.
  L-Glutamine => L-Glutamate. 2 L-Glutamate + NADP+ <=> L-Glutamine + 2-Oxoglutarate + NADPH + H+ (R00114, EC 1.4.1.13). Catalysed by glutamate synthase (NADPH) large chain: ODI_R0289; glutamate synthase (NADPH) small chain: ODI_R0288.
  L-Threonine <=> Glycine. L-Threonine <=> Glycine + Acetaldehyde (R00751, EC 4.1.2.48). Catalysed by threonine aldolase: ODI_R0102.
  Glycine <=> L-Serine. 5,10-Methylenetetrahydrofolate + Glycine + H2O <=> Tetrahydrofolate + L-Serine (R00945, EC 2.1.2.1). Catalysed by glycine hydroxymethyltransferase: ODI_R0722.
  L-Serine => Pyruvate. L-Serine <=> Pyruvate + Ammonia (R00220, EC 4.3.1.17, 4.3.1.19). Catalysed by L-serine dehydratase: ODI_R0834; threonine dehydratase: ODI_R0519, ODI_R1199.
  (S)-1-Pyrroline-5-carboxylate => L-Proline. L-Proline + NAD+ <=> (S)-1-Pyrroline-5-carboxylate + NADH + H+ (R01248, EC 1.5.1.2). Catalysed by pyrroline-5-carboxylate reductase: ODI_R2014, ODI_R2384.
  O-Acetyl-L-serine => S-Sulfo-L-cysteine. O-Acetyl-L-serine + Thiosulfate <=> S-Sulfo-L-cysteine + Acetate (R03132, EC 2.5.1.144). Catalysed by S-sulfo-L-cysteine synthase (O-acetyl-L-serine-dependent): ODI_R1530.
  L-Histidinol => L-Histidine. L-Histidinol + 2 NAD+ + H2O <=> L-Histidine + 2 NADH + 2 H+ (R01158, EC 1.1.1.23). Catalysed by histidinol dehydrogenase: ODI_R0275.
  L-Leucine <=> 4-Methyl-2-oxopentanoate. L-Leucine + 2-Oxoglutarate <=> 4-Methyl-2-oxopentanoate + L-Glutamate (R01090, EC 2.6.1.42). Catalysed by branched-chain amino acid aminotransferase: ODI_R3514.

## Modules complete in this genome
  Valine/isoleucine biosynthesis, pyruvate => valine / 2-oxobutanoate => isoleucine (M00019)
  Serine biosynthesis, glycerate-3P => serine (M00020)
  Shikimate pathway, phosphoenolpyruvate + erythrose-4P => chorismate (M00022)
  Tryptophan biosynthesis, chorismate => tryptophan (M00023)
  Phenylalanine biosynthesis, chorismate => phenylpyruvate => phenylalanine (M00024)
  Tyrosine biosynthesis, chorismate => HPP => tyrosine (M00025)
  Histidine biosynthesis, PRPP => histidine (M00026)
  Ornithine biosynthesis, glutamate => ornithine (M00028)
  Ectoine biosynthesis, aspartate => ectoine (M00033)
  Citrate cycle, first carbon oxidation, oxaloacetate => 2-oxoglutarate (M00010)
  Glycolysis, core module involving three-carbon compounds (M00002)
  PRPP biosynthesis, ribose-5P => PRPP (M00005)
  Pentose phosphate pathway, non-oxidative phase, fructose-6P => ribose-5P (M00007)
  Proline biosynthesis, glutamate => proline (M00015)
  Lysine biosynthesis, succinyl-DAP pathway, aspartate => lysine (M00016)
  Threonine biosynthesis, aspartate => homoserine => threonine (M00018)
  Isoleucine biosynthesis, threonine => 2-oxobutanoate => isoleucine (M00570)
  Leucine biosynthesis, 2-oxoisovalerate => 2-oxoisocaproate (M00432)
  Arginine biosynthesis, ornithine => arginine (M00844)
